AGORA2 Staphylococcus saprophyticus subsp saprophyticus ATCC 15305: CoA synthesis
Organism: Staphylococcus saprophyticus subsp saprophyticus ATCC 15305
12 reactions and 12 genes.

1. acyl-carrier protein synthase, EC 2.7.8.7
   apoprotein + CoA → acyl carrier protein + H+ + adenosine 3,5-bismonophosphate(4-)  (cytosol)
   Genes: g.966.peg.2001 or g.966.peg.658

2. ATP:Pantothenate 4-Phosphotransferase, EC 2.7.1.33
   ATP + pantetheine ⇌ ADP + H+ + Pantetheine 4-phosphate  (cytosol)
   Genes: 342451.11.757_8.peg

3. Phosphopantetheine Adenylyltransferase (Ec 2.7.7.3)
   ATP + H+ + Pantetheine 4-phosphate → Dephospho-CoA + Diphosphate  (cytosol)
   Genes: 342451.11.1662_15.peg

4. Dephospho Coenzyme A Kinase, EC 2.7.1.24
   ATP + Dephospho-CoA → ADP + CoA + H+  (cytosol)
   Genes: 342451.11.1076_12.peg

5. 2 dehydropantoate formaldehyde lyase 3 methyl 2 oxobutanoate forming
   2-Dehydropantoate ⇌ 3-methyl-2-oxobutanoate + formaldehyde  (cytosol)
   Genes: g.966.peg.19

6. 3-methyl-2-oxobutanoate hydroxymethyltransferase, EC 2.1.2.11
   3-methyl-2-oxobutanoate + H2O + 5,10-Methylenetetrahydrofolate → 2-Dehydropantoate + 5,6,7,8-Tetrahydrofolate  (cytosol)
   Genes: 342451.11.159.peg

7. 2-dehydropantoate 2-reductase, EC 1.1.1.169
   2-Dehydropantoate + H+ + NADPH → NADP+ + (R)-Pantoate  (cytosol)
   Genes: 342451.11.158.peg or 342451.11.250.peg

8. pantothenate synthase, EC 6.3.2.1
   beta-alanine + ATP + (R)-Pantoate → AMP + H+ + (R)-Pantothenate + Diphosphate  (cytosol)
   Genes: 342451.11.160.peg

9. Pantothenate Kinase, EC 2.7.1.33
   ATP + (R)-Pantothenate → D-4-Phosphopantothenate + ADP + H+  (cytosol)
   Genes: 342451.11.757_8.peg

10. Phosphopantothenate-Cysteine Ligase, EC 6.3.2.-, 6.3.2.5
   D-4-Phosphopantothenate + ATP + L-cysteine → N-((R)-4-Phosphopantothenoyl)-L-cysteine + AMP + H+ + Diphosphate  (cytosol)
   Genes: 342451.4.peg.1575

11. Phosphopantothenoylcysteine Decarboxylase, EC 4.1.1.36
   N-((R)-4-Phosphopantothenoyl)-L-cysteine + H+ → CO2 + Pantetheine 4-phosphate  (cytosol)
   Genes: 342451.11.1562.peg

12. (R)-4-Phosphopantothenate:L-Cysteine Ligase Ec:6.3.2.5
   D-4-Phosphopantothenate + CTP + L-cysteine → N-((R)-4-Phosphopantothenoyl)-L-cysteine + CMP + H+ + Diphosphate  (cytosol)
   Genes: 342451.11.1562.peg